Biosynthesis of amino acids - Periplaneta americana (American cockroach)
KEGG pathway pame01230
Organism: Periplaneta americana (American cockroach) (Eukaryotes > Animals > Insects > other Insecta)
Derived from the reference map by orthology, which does not show that the pathway is active here.
Class: Pathway map

[Glycolysis, core module involving three-carbon compounds (module M00002, complete in this genome)]
Step 1: Glycerone phosphate <=> D-Glyceraldehyde 3-phosphate. D-Glyceraldehyde 3-phosphate <=> Glycerone phosphate (R01015, EC 5.3.1.1). Catalysed by triosephosphate isomerase (TIM): Tpi (138711962).
Step 2: D-Glyceraldehyde 3-phosphate <=> 3-Phospho-D-glyceroyl phosphate. D-Glyceraldehyde 3-phosphate + Orthophosphate + NAD+ <=> 3-Phospho-D-glyceroyl phosphate + NADH + H+ (R01061, EC 1.2.1.12). Catalysed by glyceraldehyde 3-phosphate dehydrogenase (phosphorylating): 138694238, 138709663, 138709666.
Step 3: 3-Phospho-D-glyceroyl phosphate <=> 3-Phospho-D-glycerate. ATP + 3-Phospho-D-glycerate <=> ADP + 3-Phospho-D-glyceroyl phosphate (R01512, EC 2.7.2.3). Catalysed by phosphoglycerate kinase: Pgk (138706278).
Step 4: 3-Phospho-D-glycerate <=> 2-Phospho-D-glycerate. 2-Phospho-D-glycerate <=> 3-Phospho-D-glycerate (R01518, EC 5.4.2.11, 5.4.2.12). Catalysed by 2,3-bisphosphoglycerate-dependent phosphoglycerate mutase: Pglym78 (138693138), 138713367; 2,3-bisphosphoglycerate-independent phosphoglycerate mutase: 138694245.
Step 5: 2-Phospho-D-glycerate <=> Phosphoenolpyruvate. 2-Phospho-D-glycerate <=> Phosphoenolpyruvate + H2O (R00658, EC 4.2.1.11). Catalysed by enolase 1/2/3: 138694239, 138696391, 138696414.
Step 6: Phosphoenolpyruvate => Pyruvate. ATP + Pyruvate <=> ADP + Phosphoenolpyruvate (R00200, EC 2.7.1.40). Catalysed by pyruvate kinase: 138694692, 138694736.

[Pentose phosphate pathway, non-oxidative phase, fructose-6P => ribose-5P (module M00007, complete in this genome)]
Step 1: D-Fructose 6-phosphate + D-Glyceraldehyde 3-phosphate <=> D-Erythrose 4-phosphate + D-Xylulose 5-phosphate (R01067, EC 2.2.1.1). Catalysed by transketolase: 138707845.
Step 2: D-Erythrose 4-phosphate + D-Fructose 6-phosphate <=> Sedoheptulose 7-phosphate + D-Glyceraldehyde 3-phosphate. Sedoheptulose 7-phosphate + D-Glyceraldehyde 3-phosphate <=> D-Erythrose 4-phosphate + D-Fructose 6-phosphate (R08575, EC 2.2.1.2). Catalysed by transaldolase: Taldo (138696787).
Step 3: Sedoheptulose 7-phosphate + D-Glyceraldehyde 3-phosphate <=> D-Ribose 5-phosphate + D-Xylulose 5-phosphate (R01641, EC 2.2.1.1). Catalysed by transketolase: 138707845.
Step 4: D-Xylulose 5-phosphate <=> D-Ribulose 5-phosphate. D-Ribulose 5-phosphate <=> D-Xylulose 5-phosphate (R01529, EC 5.1.3.1). Catalysed by ribulose-phosphate 3-epimerase: Rpe (138695982).
Step 5: D-Ribulose 5-phosphate <=> D-Ribose 5-phosphate. D-Ribose 5-phosphate <=> D-Ribulose 5-phosphate (R01056, EC 5.3.1.6). Catalysed by ribose 5-phosphate isomerase A: Rpi (138715079).

[Citrate cycle, first carbon oxidation, oxaloacetate => 2-oxoglutarate (module M00010, complete in this genome)]
Step 1: Oxaloacetate + Acetyl-CoA => Citrate. Citrate + CoA <=> Acetyl-CoA + H2O + Oxaloacetate (R00351, EC 2.3.3.1). Catalysed by citrate synthase: 138706232, kdn (138708881).
Step 2: Citrate => Isocitrate. Citrate <=> cis-Aconitate + H2O (R01325, EC 4.2.1.3). Catalysed by aconitate hydratase: 138697833, 138706061. Then: Isocitrate <=> cis-Aconitate + H2O (R01900, EC 4.2.1.3). Catalysed by aconitate hydratase: 138697833, 138706061. Alternatively: Citrate <=> Isocitrate (R01324, EC 4.2.1.3). Catalysed by aconitate hydratase: 138697833, 138706061.
Step 3: Isocitrate => 2-Oxoglutarate. Isocitrate + NADP+ <=> Oxalosuccinate + NADPH + H+ (R01899, EC 1.1.1.42). Catalysed by isocitrate dehydrogenase: 138704994, Idh (138713601). Then: Oxalosuccinate <=> 2-Oxoglutarate + CO2 (R00268, EC 1.1.1.42). Catalysed by isocitrate dehydrogenase: 138704994, Idh. Alternatively: Isocitrate + NADP+ <=> 2-Oxoglutarate + CO2 + NADPH + H+ (R00267, EC 1.1.1.42). Catalysed by isocitrate dehydrogenase: 138704994, Idh. Alternatively: Isocitrate + NAD+ <=> 2-Oxoglutarate + CO2 + NADH + H+ (R00709, EC 1.1.1.41). Catalysed by isocitrate dehydrogenase (NAD+): Idh3b (138694323), Idh3a (138696377), 138708047, 138710998.

[Serine biosynthesis, glycerate-3P => serine (module M00020, complete in this genome)]
Step 1: 3-Phospho-D-glycerate <=> 3-Phosphonooxypyruvate. 3-Phospho-D-glycerate + NAD+ <=> 3-Phosphonooxypyruvate + NADH + H+ (R01513, EC 1.1.1.95). Catalysed by D-3-phosphoglycerate dehydrogenase / 2-oxoglutarate reductase: 138693345.
Step 2: 3-Phosphonooxypyruvate <=> O-Phospho-L-serine. O-Phospho-L-serine + 2-Oxoglutarate <=> 3-Phosphonooxypyruvate + L-Glutamate (R04173, EC 2.6.1.52). Catalysed by phosphoserine aminotransferase: 138694737.
Step 3: O-Phospho-L-serine => L-Serine. O-Phospho-L-serine + H2O <=> L-Serine + Orthophosphate (R00582, EC 3.1.3.3). Catalysed by phosphoserine phosphatase: aay (138715145).

[Proline biosynthesis, glutamate => proline (module M00015, complete in this genome)]
Step 1: L-Glutamate => L-Glutamyl 5-phosphate. ATP + L-Glutamate <=> ADP + L-Glutamyl 5-phosphate (R00239, EC 2.7.2.11). Catalysed by delta-1-pyrroline-5-carboxylate synthetase: P5CS (138697973).
Step 2: L-Glutamyl 5-phosphate => L-Glutamate 5-semialdehyde. L-Glutamate 5-semialdehyde + Orthophosphate + NADP+ <=> L-Glutamyl 5-phosphate + NADPH + H+ (R03313, EC 1.2.1.41). Catalysed by delta-1-pyrroline-5-carboxylate synthetase: P5CS.
Step 3: L-Glutamate 5-semialdehyde => (S)-1-Pyrroline-5-carboxylate. L-Glutamate 5-semialdehyde <=> (S)-1-Pyrroline-5-carboxylate + H2O (R03314). Non-enzymatic.
Step 4: (S)-1-Pyrroline-5-carboxylate => L-Proline. L-Proline + NADP+ <=> (S)-1-Pyrroline-5-carboxylate + NADPH + H+ (R01251, EC 1.5.1.2). Catalysed by pyrroline-5-carboxylate reductase: P5cr-2 (138692208), P5cr (138706822).

[Arginine biosynthesis, ornithine => arginine (module M00844, complete in this genome)]
Step 1: Carbamoyl phosphate + L-Ornithine => L-Citrulline. Carbamoyl phosphate + L-Ornithine <=> Orthophosphate + L-Citrulline (R01398, EC 2.1.3.3). Catalysed by ornithine carbamoyltransferase: 138709119.
Step 2: L-Citrulline + L-Aspartate => N-(L-Arginino)succinate. ATP + L-Citrulline + L-Aspartate <=> AMP + Diphosphate + N-(L-Arginino)succinate (R01954, EC 6.3.4.5). Catalysed by argininosuccinate synthase: Ass (138705287).
Step 3: N-(L-Arginino)succinate => L-Arginine + Fumarate. N-(L-Arginino)succinate <=> Fumarate + L-Arginine (R01086, EC 4.3.2.1). Catalysed by argininosuccinate lyase: Argl (138714787).

[Cysteine biosynthesis, homocysteine + serine => cysteine (module M00338, complete in this genome)]
Step 1: L-Serine + L-Homocysteine => L-Cystathionine. L-Serine + L-Homocysteine <=> L-Cystathionine + H2O (R01290, EC 4.2.1.22). Catalysed by cystathionine beta-synthase: Cbs (138710114).
Step 2: L-Cystathionine => L-Cysteine. L-Cystathionine + H2O <=> L-Cysteine + Ammonia + 2-Oxobutanoate (R01001, EC 4.4.1.1). Catalysed by cystathionine gamma-lyase: 138694547, 138700342, 138700343, 138700451.

[Further reactions]
3-Methyl-2-oxobutanoic acid <=> L-Valine. L-Valine + 2-Oxoglutarate <=> 3-Methyl-2-oxobutanoic acid + L-Glutamate (R01214, EC 2.6.1.42). Catalysed by branched-chain amino acid aminotransferase: Bcat (138697812).
(S)-3-Methyl-2-oxopentanoic acid <=> L-Isoleucine. L-Isoleucine + 2-Oxoglutarate <=> (S)-3-Methyl-2-oxopentanoic acid + L-Glutamate (R02199, EC 2.6.1.42). Catalysed by branched-chain amino acid aminotransferase: Bcat.
L-Threonine => 2-Oxobutanoate. L-Threonine <=> 2-Oxobutanoate + Ammonia (R00996, EC 4.3.1.19). Catalysed by threonine dehydratase: 138698696, 138714870; L-serine/L-threonine ammonia-lyase: 138701286, 138701290, 138704660.
L-Methionine => S-Adenosyl-L-methionine. Orthophosphate + Diphosphate + S-Adenosyl-L-methionine <=> ATP + L-Methionine + H2O (R00177, EC 2.5.1.6). Catalysed by S-adenosylmethionine synthetase: 138696653, Sam-S (138712444).
N-Acetylornithine => L-Ornithine. N-Acetylornithine + H2O <=> Acetate + L-Ornithine (R00669, EC 3.5.1.14). Catalysed by aminoacylase: 138697619, 138697620, 138697631, 138715322.
L-Arginine => L-Ornithine + Urea. L-Arginine + H2O <=> L-Ornithine + Urea (R00551, EC 3.5.3.1). Catalysed by arginase: arg (138703151).
D-Fructose 6-phosphate <=> D-Fructose 1,6-bisphosphate. ATP + D-Fructose 6-phosphate <=> ADP + D-Fructose 1,6-bisphosphate (R00756, EC 2.7.1.11). Catalysed by 6-phosphofructokinase 1: Pfk (138715308).
D-Fructose 1,6-bisphosphate <=> D-Glyceraldehyde 3-phosphate. D-Fructose 1,6-bisphosphate <=> Glycerone phosphate + D-Glyceraldehyde 3-phosphate (R01068, EC 4.1.2.13). Catalysed by fructose-bisphosphate aldolase, class I: Ald1 (138711744).
Phenylpyruvate => L-Phenylalanine. L-Phenylalanine + 2-Oxoglutarate <=> Phenylpyruvate + L-Glutamate (R00694, EC 2.6.1.1). Catalysed by aspartate aminotransferase, cytoplasmic: 138697559, 138697560, 138697561, 138697562, 138697563; aspartate aminotransferase, mitochondrial: Got2 (138694776).
3-(4-Hydroxyphenyl)pyruvate => L-Tyrosine. L-Tyrosine + 2-Oxoglutarate <=> 3-(4-Hydroxyphenyl)pyruvate + L-Glutamate (R00734, EC 2.6.1.1). Catalysed by aspartate aminotransferase, cytoplasmic: 138697559, 138697560, 138697561, 138697562, 138697563; aspartate aminotransferase, mitochondrial: Got2.
D-Ribose 5-phosphate => 5-Phospho-alpha-D-ribose 1-diphosphate. ATP + D-Ribose 5-phosphate <=> AMP + 5-Phospho-alpha-D-ribose 1-diphosphate (R01049, EC 2.7.6.1). Catalysed by ribose-phosphate pyrophosphokinase: Prps (138716147).
Pyruvate => Oxaloacetate. ATP + Pyruvate + HCO3- <=> ADP + Orthophosphate + Oxaloacetate (R00344, EC 6.4.1.1). Catalysed by pyruvate carboxylase: 138708854, 138708856.
L-Aspartate <=> Oxaloacetate. L-Aspartate + 2-Oxoglutarate <=> Oxaloacetate + L-Glutamate (R00355, EC 2.6.1.1). Catalysed by aspartate aminotransferase, cytoplasmic: 138697559, 138697560, 138697561, 138697562, 138697563; aspartate aminotransferase, mitochondrial: Got2.
L-Aspartate => L-Asparagine. ATP + L-Aspartate + L-Glutamine + H2O <=> AMP + Diphosphate + L-Asparagine + L-Glutamate (R00578, EC 6.3.5.4). Catalysed by asparagine synthase (glutamine-hydrolysing): AsnS (138705246).
L-Glutamate => L-Glutamine. ATP + L-Glutamate + Ammonia <=> ADP + Orthophosphate + L-Glutamine (R00253, EC 6.3.1.2). Catalysed by glutamine synthetase: Gs2 (138691986).
L-Threonine <=> Glycine. L-Threonine <=> Glycine + Acetaldehyde (R00751, EC 4.1.2.48). Catalysed by threonine aldolase: 138701694.
Glycine <=> L-Serine. 5,10-Methylenetetrahydrofolate + Glycine + H2O <=> Tetrahydrofolate + L-Serine (R00945, EC 2.1.2.1). Catalysed by glycine hydroxymethyltransferase: 138701785, 138715061.
L-Serine => Pyruvate. L-Serine <=> Pyruvate + Ammonia (R00220, EC 4.3.1.17, 4.3.1.19). Catalysed by threonine dehydratase: 138698696, 138714870; L-serine/L-threonine ammonia-lyase: 138701286, 138701290, 138704660.
2-Oxoglutarate <=> L-Glutamate. L-Alanine + 2-Oxoglutarate <=> Pyruvate + L-Glutamate (R00258, EC 2.6.1.2). Catalysed by alanine transaminase: 138702635.
(S)-1-Pyrroline-5-carboxylate => L-Proline. L-Proline + NAD+ <=> (S)-1-Pyrroline-5-carboxylate + NADH + H+ (R01248, EC 1.5.1.2). Catalysed by pyrroline-5-carboxylate reductase: P5cr-2, P5cr.
L-Phenylalanine => L-Tyrosine. Tetrahydrobiopterin + L-Phenylalanine + Oxygen <=> Dihydrobiopterin + L-Tyrosine + H2O (R01795, EC 1.14.16.1). Catalysed by phenylalanine-4-hydroxylase: Hn (138702976).
L-Leucine <=> 4-Methyl-2-oxopentanoate. L-Leucine + 2-Oxoglutarate <=> 4-Methyl-2-oxopentanoate + L-Glutamate (R01090, EC 2.6.1.42). Catalysed by branched-chain amino acid aminotransferase: Bcat.

[Other genes on the map]
138704693: uncharacterized protein [K00264; EC 1.4.1.14]

[Modules complete in this genome]
Serine biosynthesis, glycerate-3P => serine (M00020)
Cysteine biosynthesis, homocysteine + serine => cysteine (M00338)
Citrate cycle, first carbon oxidation, oxaloacetate => 2-oxoglutarate (M00010)
Glycolysis, core module involving three-carbon compounds (M00002)
PRPP biosynthesis, ribose-5P => PRPP (M00005)
Pentose phosphate pathway, non-oxidative phase, fructose-6P => ribose-5P (M00007)
Proline biosynthesis, glutamate => proline (M00015)
Arginine biosynthesis, ornithine => arginine (M00844)
